One subsystem of Lreu_100_23 (Lactobacillus_reuteri_MM41A_GEM), a genome-scale metabolic model of Limosilactobacillus reuteri: 8 reactions and 15 genes.
The model file names no subsystems; reactions are grouped by the subsystem or pathway that their identifiers have in BiGG, VMH, KEGG or MetaCyc, so a group may be only a fragment of its pathway.

1. L-Lactate dehydrogenase (ubiquinone), EC 1.1.2.3
   L-Lactate + Ubiquinone-8 => Pyruvate + Ubiquinol-8  (cytosol)
   Genes: (LREU23DRAFT_RS09485 and b0308_missing and LREU23DRAFT_RS09480) or b3605_missing
   MetaNetX MNXR101273

2. L-Lactate dehydrogenase (menaquinone), EC 1.1.2.3
   L-Lactate + Menaquinone 8 => Menaquinol 8 + Pyruvate  (cytosol)
   Genes: (b0308_missing and LREU23DRAFT_RS09485 and LREU23DRAFT_RS09480) or b3605_missing
   MetaNetX MNXR101275

3. NADH dehydrogenase (menaquinone-8 & 0 protons)
   H+ + Menaquinone 8 + NADH => Menaquinol 8 + NAD+  (cytosol)
   Genes: b0046_missing or LREU23DRAFT_RS10235 or b3713_missing or b1004_missing
   Rhea 29243, 29244; MetaNetX MNXR101863

4. NADH dehydrogenase (ubiquinone-8 )
   H+ + NADH + Ubiquinone-8 => NAD+ + Ubiquinol-8  (cytosol)
   Genes: b3713_missing or LREU23DRAFT_RS10235 or b0046_missing or b1004_missing
   Rhea 29107, 29108; MetaNetX MNXR101872

5. NADH dehydrogenase (demethylmenaquinone-8 & 0 protons)
   2-Demethylmenaquinone 8 + H+ + NADH => 2-Demethylmenaquinol 8 + NAD+  (cytosol)
   Genes: b0046_missing or LREU23DRAFT_RS10235 or b1004_missing or b3713_missing
   Rhea 30507, 30508; MetaNetX MNXR101876

6. Polyphosphate kinase
   ATP + Phosphate => ADP + Diphosphate  (cytosol)
   Genes: LREU23DRAFT_RS09295

7. Polyphosphate kinase
   ATP + Diphosphate => ADP + Inorganic triphosphate  (cytosol)
   Genes: LREU23DRAFT_RS09295

8. Thioredoxin reductase (NADPH), EC 1.6.4.5, 1.8.1.9
   H+ + NADPH + Oxidized thioredoxin => NADP+ + Reduced thioredoxin  (cytosol)
   Genes: ((LREU23DRAFT_RS09490 or LREU23DRAFT_RS04380) or ((LREU23DRAFT_RS09490 and b3781_missing) or (b2582_missing and LREU23DRAFT_RS09490))) or (LREU23DRAFT_RS07295 or LREU23DRAFT_RS01905 or LREU23DRAFT_RS09490)
   KEGG R02016; MetaNetX MNXR104766

Genes: LREU23DRAFT_RS09485, b0308_missing, LREU23DRAFT_RS09480, b3605_missing, b0046_missing, LREU23DRAFT_RS10235, b3713_missing, b1004_missing, LREU23DRAFT_RS09295, LREU23DRAFT_RS09490, LREU23DRAFT_RS04380, b3781_missing, b2582_missing, LREU23DRAFT_RS07295, LREU23DRAFT_RS01905

Subsystem: Oxidative Phosphorylation